De Novo Triacylglycerol Biosynthesis TG(20:0/12:0/i-16:0) (SMP0033626, PW034528)

Organism: Homo sapiens
Category: Metabolic

Description
A triglyceride (TG, triacylglycerol, TAG, or triacylglyceride) is an ester derived from glycerol and three fatty acids. Triglycerides are the main constituents of body fat in humans and other animals, as well as vegetable fat. They are also present in the blood to enable the bidirectional transference of adipose fat and blood glucose from the liver, and are a major component of human skin oils. (Wikipedia) De novo biosynthesis of triglycerides is also known as the phosphatidic acid pathway, and it is mainly associated with the liver and adipose tissue. All membrane-localized enzymes are coloured dark green in the image. First, dihydroxyacetone phosphate (or glycerone phosphate) from glycolysis is used by the cytosolic enzyme glycerol-3-phosphate dehydrogenase [NAD(+)] to synthesize sn-glycerol 3-phosphate. Second, the mitochondrial outer membrane enzyme glycerol-3-phosphate acyltransferase esterifies an acyl-group to the sn-1 position of sn-glycerol 3-phosphate to form 1-acyl-sn-glycerol 3-phosphate (lysophosphatidic acid or LPA). The next three steps are localized to the endoplasmic reticulum membrane. The enzyme 1-acyl-sn-glycerol-3-phosphate acyltransferase converts LPA into phosphatidic acid (1,2-diacyl-sn-glycerol 3-phosphate) by esterifying an acyl-group to the sn-2 position of the glycerol backbone. Next, magnesium-dependent phosphatidate phosphatase catalyzes the conversion of phosphatidic acid into diacylglycerol. Last, the enzyme diacylglycerol O-acyltransferase synthesizes triacylglycerol from diacylglycerol and a fatty acyl-CoA.

Steps
1. NADH + Dihydroxyacetone phosphate + Hydrogen Ion => NAD + Glycerol 3-phosphate; enzyme: Glycerol-3-phosphate dehydrogenase [NAD(+)], cytoplasmic (GPD1)
2. Eicosanoyl-CoA + Glycerol 3-phosphate => Coenzyme A + LPA(20:0/0:0); enzyme: Glycerol-3-phosphate acyltransferase 1, mitochondrial (GPAM)
3. LPA(20:0/0:0) + Lauroyl-CoA => Coenzyme A + PA(20:0/12:0); enzyme: 1-acyl-sn-glycerol-3-phosphate acyltransferase alpha (AGPAT1)
4. Water + PA(20:0/12:0) => DG(20:0/12:0/0:0) + Phosphate; enzyme: Phosphatidate phosphatase LPIN1 (LPIN1)
5. Isohexadecanoyl-CoA + DG(20:0/12:0/0:0) => Coenzyme A + TG(20:0/12:0/i-16:0); enzyme: Diacylglycerol O-acyltransferase 1 (DGAT1)

Linked pathways
Glycolysis via Dihydroxyacetone phosphate

Proteins
Glycerol-3-phosphate acyltransferase 1, mitochondrial (GPAM, Q9HCL2); Glycerol-3-phosphate dehydrogenase [NAD(+)], cytoplasmic (GPD1, P21695); 1-acyl-sn-glycerol-3-phosphate acyltransferase alpha (AGPAT1, Q99943); Diacylglycerol O-acyltransferase 1 (DGAT1, O75907); Phosphatidate phosphatase LPIN1 (LPIN1, Q14693)

Metabolites
Coenzyme A; DG(20:0/12:0/0:0); Dihydroxyacetone phosphate; Eicosanoyl-CoA; Glycerol 3-phosphate; Hydrogen Ion; Isohexadecanoyl-CoA; LPA(20:0/0:0); Lauroyl-CoA; NAD; NADH; PA(20:0/12:0); Phosphate; TG(20:0/12:0/i-16:0); Water

References
PMID 18238778, PMID 21873652, PMID 16214399, PMID 8944226, PMID 24549054, PMID 7772607, PMID 14702039, PMID 17974005